PWY-8328 in an organism or community that the file does not name
Subsystem of agita_genomic (mishakula-group/Dechloromonas_agitata_GSM), a genome-scale metabolic model of an organism or community that the file does not name. It holds 3 reactions and 4 genes.

- ATP-c0 + CoA-c0 + Acetate-c0 => PPi-c0 + H+-c0 + AMP-c0 + Acetyl-CoA-c0 in the cytosol. Acetate:CoA ligase (AMP-forming) (EC 6.2.1.1), encoded by NZ_KI912532_1_2342188_2344128 or NZ_KI912532_1_2902659_2904281 or NZ_KI912532_1_3363331_3361457 or NZ_KI912532_1_673582_671651.
- ATP-c0 + Acetate-c0 => PPi-c0 + Acetyl adenylate-c0 in the cytosol. ATP:acetate adenylyltransferase (EC 6.2.1.1), encoded by NZ_KI912532_1_2342188_2344128 or NZ_KI912532_1_2902659_2904281 or NZ_KI912532_1_3363331_3361457 or NZ_KI912532_1_673582_671651.
- CoA-c0 + Acetyl adenylate-c0 => H+-c0 + AMP-c0 + Acetyl-CoA-c0 in the cytosol. acetyl adenylate:CoA acetyltransferase (EC 6.2.1.1), encoded by NZ_KI912532_1_2342188_2344128 or NZ_KI912532_1_2902659_2904281 or NZ_KI912532_1_3363331_3361457 or NZ_KI912532_1_673582_671651.

Genes: NZ_KI912532_1_2342188_2344128, NZ_KI912532_1_2902659_2904281, NZ_KI912532_1_3363331_3361457, NZ_KI912532_1_673582_671651